Pathway: Nucleotide metabolism - Thermomonas aquatica
KEGG pathway thes01232
Organism: Thermomonas aquatica (Prokaryotes > Bacteria > other Gammaproteobacteria > Thermomonas)
Projected from a reference pathway through KEGG orthologs, so not all of it need apply to this organism.
Class: Pathway map

Guanine ribonucleotide biosynthesis, IMP => GDP,GTP (module M00050, complete in this genome):
(1) IMP => Xanthosine 5'-phosphate. IMP + NAD+ + H2O <=> Xanthosine 5'-phosphate + NADH + H+ (R01130, EC 1.1.1.205). Catalysed by IMP dehydrogenase: guaB (FHQ07_00725).
(2) Xanthosine 5'-phosphate => GMP. ATP + Xanthosine 5'-phosphate + Ammonia <=> AMP + Diphosphate + GMP (R01230, EC 6.3.5.2). Catalysed by GMP synthase (glutamine-hydrolysing): guaA (FHQ07_00730), FHQ07_01960, FHQ07_08890. Alternatively: ATP + Xanthosine 5'-phosphate + L-Glutamine + H2O <=> AMP + Diphosphate + GMP + L-Glutamate (R01231, EC 6.3.5.2). Catalysed by GMP synthase (glutamine-hydrolysing): guaA, FHQ07_01960, FHQ07_08890.
(3) GMP <=> GDP. ATP + GMP <=> ADP + GDP (R00332, EC 2.7.4.8). Catalysed by guanylate kinase: FHQ07_11010.
(4) GDP <=> GTP. ATP + GDP <=> ADP + GTP (R00330, EC 2.7.4.6). Catalysed by nucleoside-diphosphate kinase: FHQ07_00655.

Pyrimidine ribonucleotide biosynthesis, UMP => UDP/UTP,CDP/CTP (module M00052, complete in this genome):
(1) UMP <=> UDP. ATP + UMP <=> ADP + UDP (R00158, EC 2.7.4.22). Catalysed by uridylate kinase: FHQ07_13050.
(2) UDP <=> UTP. ATP + UDP <=> ADP + UTP (R00156, EC 2.7.4.6). Catalysed by nucleoside-diphosphate kinase: FHQ07_00655.
(3) UTP => CTP. ATP + UTP + Ammonia <=> ADP + Orthophosphate + CTP (R00571, EC 6.3.4.2). Catalysed by CTP synthase: FHQ07_04195. Alternatively: ATP + UTP + L-Glutamine + H2O <=> ADP + Orthophosphate + CTP + L-Glutamate (R00573, EC 6.3.4.2). Catalysed by CTP synthase: FHQ07_04195.
(4) CTP <=> CDP. ATP + CDP <=> ADP + CTP (R00570, EC 2.7.4.6). Catalysed by nucleoside-diphosphate kinase: FHQ07_00655.

Adenine ribonucleotide biosynthesis, IMP => ADP,ATP (module M00049, complete in this genome):
(1) IMP => N6-(1,2-Dicarboxyethyl)-AMP. GTP + IMP + L-Aspartate <=> GDP + Orthophosphate + N6-(1,2-Dicarboxyethyl)-AMP (R01135, EC 6.3.4.4). Catalysed by adenylosuccinate synthase: FHQ07_04065.
(2) N6-(1,2-Dicarboxyethyl)-AMP => AMP. N6-(1,2-Dicarboxyethyl)-AMP <=> Fumarate + AMP (R01083, EC 4.3.2.2). Catalysed by adenylosuccinate lyase: purB (FHQ07_01405).
(3) AMP <=> ADP. ATP + AMP <=> 2 ADP (R00127, EC 2.7.4.3). Catalysed by adenylate kinase: FHQ07_10825.
(4) ADP <=> ATP. ATP + NDP <=> ADP + Nucleoside triphosphate (R00331, EC 2.7.4.6). Catalysed by nucleoside-diphosphate kinase: FHQ07_00655.

Deoxyribonucleotide biosynthesis, ADP/GDP/CDP/UDP => dATP/dGTP/dCTP/dUTP (module M00053, partly present):
(1) ADP => dADP. dADP + Thioredoxin disulfide + H2O <=> Thioredoxin + ADP (R02017, EC 1.17.4.1). Catalysed by ribonucleoside-diphosphate reductase alpha chain: FHQ07_07290.
(2) dADP <=> dATP. ATP + dADP <=> ADP + dATP (R01137, EC 2.7.4.6). Catalysed by nucleoside-diphosphate kinase: FHQ07_00655.
(3) New starting compound: GDP => dGDP. dGDP + Thioredoxin disulfide + H2O <=> GDP + Thioredoxin (R02019, EC 1.17.4.1). Catalysed by ribonucleoside-diphosphate reductase alpha chain: FHQ07_07290.
(4) dGDP <=> dGTP. ATP + dGDP <=> ADP + dGTP (R01857, EC 2.7.4.6). Catalysed by nucleoside-diphosphate kinase: FHQ07_00655.
(5) New starting compound: CDP => dCDP. dCDP + Thioredoxin disulfide + H2O <=> Thioredoxin + CDP (R02024, EC 1.17.4.1). Catalysed by ribonucleoside-diphosphate reductase alpha chain: FHQ07_07290.
(6) dCDP <=> dCTP. ATP + dCDP <=> ADP + dCTP (R02326, EC 2.7.4.6). Catalysed by nucleoside-diphosphate kinase: FHQ07_00655.
(7) New starting compound: UDP <=> dUDP. dUDP + Thioredoxin disulfide + H2O <=> Thioredoxin + UDP (R02018, EC 1.17.4.1). Catalysed by ribonucleoside-diphosphate reductase alpha chain: FHQ07_07290.
(8) dUDP <=> dUTP. ATP + dUDP <=> ADP + dUTP (R02331, EC 2.7.4.6). Catalysed by nucleoside-diphosphate kinase: FHQ07_00655.

Pyrimidine deoxyribonucleotide biosynthesis, UDP => dTTP (module M00938, partly present):
(1) UDP <=> dUDP. Reaction R02018 (FHQ07_07290), as in step 7 of module M00053.
(2) dUDP <=> dUTP. Reaction R02331 (FHQ07_00655), as in step 8 of module M00053.
(3) dUTP => dUMP. dUTP + H2O <=> dUMP + Diphosphate (R02100, EC 3.6.1.23). Catalysed by dUTP diphosphatase: FHQ07_09490.
(4) dUMP => dTMP. dUMP + 5,10-Methylenetetrahydrofolate <=> Dihydrofolate + dTMP (R02101, EC 2.1.1.45). Catalysed by thymidylate synthase: FHQ07_05290.
(5) dTMP => dTDP. ATP + dTMP <=> ADP + dTDP (R02094, EC 2.7.4.9). Catalysed by dTMP kinase: FHQ07_03095.
(6) dTDP <=> dTTP. ATP + dTDP <=> ADP + dTTP (R02093, EC 2.7.4.6). Catalysed by nucleoside-diphosphate kinase: FHQ07_00655.

Adenine ribonucleotide degradation, AMP => Urate (module M00958, partly present):
(1) AMP => IMP. Reaction R00181. No gene is listed for this step.
(2) IMP => Inosine. IMP + H2O <=> Inosine + Orthophosphate (R01126, EC 3.1.3.5). Catalysed by 5'-nucleotidase: FHQ07_01290; 5'/3'-nucleotidase: surE (FHQ07_04155).
(3) From the substrate of step 1: AMP => Adenosine. AMP + H2O <=> Adenosine + Orthophosphate (R00183, EC 3.1.3.5). Catalysed by 5'-nucleotidase: FHQ07_01290; 5'/3'-nucleotidase: surE.
(4) Adenosine => Inosine. Adenosine + H2O <=> Inosine + Ammonia (R01560, EC 3.5.4.4). Catalysed by purine-nucleoside/S-methyl-5'-thioadenosine phosphorylase / adenosine deaminase: pgeF (FHQ07_05635).
(5) Inosine <=> Hypoxanthine. Inosine + Orthophosphate <=> Hypoxanthine + alpha-D-Ribose 1-phosphate (R01863, EC 2.4.2.1). Catalysed by purine-nucleoside/S-methyl-5'-thioadenosine phosphorylase / adenosine deaminase: pgeF.
(6) Hypoxanthine => Xanthine. Reaction R01768 or R01769. No gene is listed for this step.
(7) Xanthine => Urate. Reaction R02103 or R02107. No gene is listed for this step.

Guanine ribonucleotide degradation, GMP => Urate (module M00959, partly present):
(1) GMP => Guanosine. GMP + H2O <=> Guanosine + Orthophosphate (R01227, EC 3.1.3.5). Catalysed by 5'-nucleotidase: FHQ07_01290; 5'/3'-nucleotidase: surE.
(2) Guanosine <=> Guanine. Guanosine + Orthophosphate <=> Guanine + alpha-D-Ribose 1-phosphate (R02147, EC 2.4.2.1). Catalysed by purine-nucleoside/S-methyl-5'-thioadenosine phosphorylase / adenosine deaminase: pgeF.
(3) Guanine => Xanthine. Reaction R01676. No gene is listed for this step.
(4) Xanthine => Urate. Reaction R02103 or R02107. No gene is listed for this step.

Further reactions:
AMP => Adenine. AMP + H2O <=> Adenine + D-Ribose 5-phosphate (R00182, EC 3.2.2.4). Catalysed by AMP nucleosidase: FHQ07_09885; pyrimidine/purine-5'-nucleotide nucleosidase: FHQ07_12595.
Adenine <=> AMP. AMP + Diphosphate <=> Adenine + 5-Phospho-alpha-D-ribose 1-diphosphate (R00190, EC 2.4.2.7). Catalysed by adenine phosphoribosyltransferase: FHQ07_07225.
Hypoxanthine => IMP. IMP + Diphosphate <=> Hypoxanthine + 5-Phospho-alpha-D-ribose 1-diphosphate (R01132, EC 2.4.2.8). Catalysed by hypoxanthine phosphoribosyltransferase: FHQ07_03000.
dGMP => Deoxyguanosine. dGMP + H2O <=> Deoxyguanosine + Orthophosphate (R01968, EC 3.1.3.5). Catalysed by 5'-nucleotidase: FHQ07_01290; 5'/3'-nucleotidase: surE.
Guanine => GMP. GMP + Diphosphate <=> Guanine + 5-Phospho-alpha-D-ribose 1-diphosphate (R01229, EC 2.4.2.8). Catalysed by hypoxanthine phosphoribosyltransferase: FHQ07_03000.
dGMP <=> dGDP. ATP + dGMP <=> ADP + dGDP (R02090, EC 2.7.4.8). Catalysed by guanylate kinase: FHQ07_11010.
CMP => Cytosine. CMP + H2O <=> Cytosine + D-Ribose 5-phosphate (R00510, EC 3.2.2.10). Catalysed by pyrimidine/purine-5'-nucleotide nucleosidase: FHQ07_12595.
Uracil => UMP. UMP + Diphosphate <=> Uracil + 5-Phospho-alpha-D-ribose 1-diphosphate (R00966, EC 2.4.2.9). Catalysed by uracil phosphoribosyltransferase: FHQ07_12315.
UMP => Uridine. UMP + H2O <=> Uridine + Orthophosphate (R00963, EC 3.1.3.5). Catalysed by 5'-nucleotidase: FHQ07_01290; 5'/3'-nucleotidase: surE.
UMP => Uracil. UMP + H2O <=> Uracil + D-Ribose 5-phosphate (R12955, EC 3.2.2.10). Catalysed by pyrimidine/purine-5'-nucleotide nucleosidase: FHQ07_12595.
CMP => Cytidine. CMP + H2O <=> Cytidine + Orthophosphate (R00511, EC 3.1.3.5). Catalysed by 5'-nucleotidase: FHQ07_01290; 5'/3'-nucleotidase: surE.
CMP <=> CDP. ATP + CMP <=> ADP + CDP (R00512, EC 2.7.4.25). Catalysed by CMP/dCMP kinase: FHQ07_00600.
dUMP => dUDP. ATP + dUMP <=> ADP + dUDP (R02098, EC 2.7.4.9). Catalysed by dTMP kinase: FHQ07_03095.
dUMP => Deoxyuridine. dUMP + H2O <=> Deoxyuridine + Orthophosphate (R02102, EC 3.1.3.5). Catalysed by 5'-nucleotidase: FHQ07_01290; 5'/3'-nucleotidase: surE.
Deoxyuridine => dUMP. ATP + Deoxyuridine <=> ADP + dUMP (R02099, EC 2.7.1.21). Catalysed by thymidine kinase: FHQ07_08990.
dCMP => Deoxycytidine. dCMP + H2O <=> Deoxycytidine + Orthophosphate (R01664, EC 3.1.3.5). Catalysed by 5'-nucleotidase: FHQ07_01290; 5'/3'-nucleotidase: surE.
dCMP <=> dCDP. ATP + dCMP <=> ADP + dCDP (R01665, EC 2.7.4.25). Catalysed by CMP/dCMP kinase: FHQ07_00600.
dCTP => dUTP. dCTP + H2O <=> dUTP + Ammonia (R02325, EC 3.5.4.13). Catalysed by dCTP deaminase: FHQ07_13915.
dTMP => Thymidine. dTMP + H2O <=> Thymidine + Orthophosphate (R01569, EC 3.1.3.5). Catalysed by 5'-nucleotidase: FHQ07_01290; 5'/3'-nucleotidase: surE.
Thymidine => dTMP. ATP + Thymidine <=> ADP + dTMP (R01567, EC 2.7.1.21). Catalysed by thymidine kinase: FHQ07_08990.
dTMP => Thymine. dTMP + H2O <=> Thymine + 2-Deoxy-D-ribose 1-phosphate (R12956, EC 3.2.2.10). Catalysed by pyrimidine/purine-5'-nucleotide nucleosidase: FHQ07_12595.
dTTP => dTMP. dTTP + H2O <=> dTMP + Diphosphate (R11323, EC 3.6.1.9, 3.6.1.-). Catalysed by nucleoside triphosphate diphosphatase: mazG (FHQ07_05360); nucleoside triphosphate pyrophosphatase: FHQ07_12900.
Adenosine <=> AMP. ATP + Adenosine <=> ADP + AMP (R00185, EC 2.7.1.20). Catalysed by adenosine kinase: FHQ07_07455.
Adenosine <=> Adenine. Adenosine + Orthophosphate <=> Adenine + alpha-D-Ribose 1-phosphate (R01561, EC 2.4.2.1). Catalysed by purine-nucleoside/S-methyl-5'-thioadenosine phosphorylase / adenosine deaminase: pgeF.
Xanthine => Xanthosine 5'-phosphate. Xanthosine 5'-phosphate + Diphosphate <=> Xanthine + 5-Phospho-alpha-D-ribose 1-diphosphate (R02142, EC 2.4.2.8). Catalysed by hypoxanthine phosphoribosyltransferase: FHQ07_03000.
Xanthosine 5'-phosphate => Xanthosine. Xanthosine 5'-phosphate + H2O <=> Xanthosine + Orthophosphate (R02719, EC 3.1.3.5). Catalysed by 5'-nucleotidase: FHQ07_01290; 5'/3'-nucleotidase: surE.
ATP => AMP. ATP + H2O <=> AMP + Diphosphate (R00087, EC 3.6.1.9). Catalysed by nucleoside triphosphate diphosphatase: mazG.
GTP => GMP. GTP + H2O <=> GMP + Diphosphate (R00426, EC 3.6.1.9). Catalysed by nucleoside triphosphate diphosphatase: mazG.
UTP => UMP. UTP + H2O <=> UMP + Diphosphate (R00662, EC 3.6.1.9, 3.6.1.-). Catalysed by nucleoside triphosphate diphosphatase: mazG; nucleoside triphosphate pyrophosphatase: FHQ07_12900; UTP pyrophosphatase: FHQ07_08340.
CTP => CMP. CTP + H2O <=> CMP + Diphosphate (R00515, EC 3.6.1.9, 3.6.1.-). Catalysed by nucleoside triphosphate diphosphatase: mazG; nucleoside triphosphate pyrophosphatase: FHQ07_12900.
XTP => Xanthosine 5'-phosphate. XTP + H2O <=> Xanthosine 5'-phosphate + Diphosphate (R02720, EC 3.6.1.66). Catalysed by XTP/dITP diphosphohydrolase: rdgB (FHQ07_10990).
dIDP <=> dITP. ATP + dIDP <=> ADP + dITP (R03530, EC 2.7.4.6). Catalysed by nucleoside-diphosphate kinase: FHQ07_00655.
dITP => 2'-Deoxyinosine 5'-phosphate. dITP + H2O <=> 2'-Deoxyinosine 5'-phosphate + Diphosphate (R03531, EC 3.6.1.66). Catalysed by XTP/dITP diphosphohydrolase: rdgB.
2'-Deoxyinosine 5'-phosphate => Deoxyinosine. 2'-Deoxyinosine 5'-phosphate + H2O <=> Deoxyinosine + Orthophosphate (R12958, EC 3.1.3.5). Catalysed by 5'-nucleotidase: FHQ07_01290; 5'/3'-nucleotidase: surE.
IDP <=> ITP. ATP + IDP <=> ADP + ITP (R00722, EC 2.7.4.6). Catalysed by nucleoside-diphosphate kinase: FHQ07_00655.
dAMP <=> dADP. ATP + dAMP <=> ADP + dADP (R01547, EC 2.7.4.3). Catalysed by adenylate kinase: FHQ07_10825.
dAMP => Deoxyadenosine. dAMP + H2O <=> Deoxyadenosine + Orthophosphate (R02088, EC 3.1.3.5). Catalysed by 5'-nucleotidase: FHQ07_01290; 5'/3'-nucleotidase: surE.

Modules complete in this genome:
Adenine ribonucleotide biosynthesis, IMP => ADP,ATP (M00049)
Guanine ribonucleotide biosynthesis, IMP => GDP,GTP (M00050)
Pyrimidine ribonucleotide biosynthesis, UMP => UDP/UTP,CDP/CTP (M00052)
